Path2Models BMID000000141449: Benzoxazinoid biosynthesis
Organism: Thioalkalivibrio sp. (strain HL-EbGR7)
1 reaction and 4 genes.
The model assigns no subsystems; reactions are grouped by the KEGG pathway of their KEGG reaction, so a group may be only a fragment of its pathway. Arrows are two-way because the pipeline did not curate directions.

1. (1S,2R)-1-C-(indol-3-yl)glycerol 3-phosphate D-glyceraldehyde-3-phosphate-lyase (MNXR5141_i), EC 4.1.2.8, 4.2.1.20
   indole + D-glyceraldehyde 3-phosphate <=> (1S,2R)-1-C-(indol-3-yl)glycerol 3-phosphate(2-)  (intracellular)
   Genes: Tgr7_1254 or MetaCyc_GH5B_1621_MONOMER or MetaCyc_GH5B_1271_MONOMER or MetaCyc_GH5B_1272_MONOMER